De Novo Triacylglycerol Biosynthesis TG(18:1(11Z)/18:3(9Z,12Z,15Z)/24:1(15Z)) (SMP0090222, PW091242)

Organism: Rattus norvegicus
Category: Metabolic

Summary:
A triglyceride (TG, triacylglycerol, TAG, or triacylglyceride) is an ester derived from glycerol and three fatty acids. Triglycerides are the main constituents of body fat in humans and other animals, as well as vegetable fat. They are also present in the blood to enable the bidirectional transference of adipose fat and blood glucose from the liver, and are a major component of human skin oils (Wikipedia). De novo biosynthesis of triglycerides is also known as the phosphatidic acid pathway, and it is mainly associated with the liver and adipose tissue. All membrane-localized enzymes are coloured dark green in the image. First, dihydroxyacetone phosphate (or glycerone phosphate) from glycolysis is used by the cytosolic enzyme glycerol-3-phosphate dehydrogenase [NAD(+)] to synthesize sn-glycerol 3-phosphate. Second, the mitochondrial outer membrane enzyme glycerol-3-phosphate acyltransferase esterifies an acyl-group to the sn-1 position of sn-glycerol 3-phosphate to form 1-acyl-sn-glycerol 3-phosphate (lysophosphatidic acid or LPA). The next three steps are localized to the endoplasmic reticulum membrane. The enzyme 1-acyl-sn-glycerol-3-phosphate acyltransferase converts LPA into phosphatidic acid (1,2-diacyl-sn-glycerol 3-phosphate) by esterifying an acyl-group to the sn-2 position of the glycerol backbone. Next, magnesium-dependent phosphatidate phosphatase catalyzes the conversion of phosphatidic acid into diacylglycerol. Last, the enzyme diacylglycerol O-acyltransferase synthesizes triacylglycerol from diacylglycerol and a fatty acyl-CoA.

Reactions:
1. NADH + Dihydroxyacetone phosphate + Hydrogen Ion => NAD + Glycerol 3-phosphate; catalysed by Glycerol-3-phosphate dehydrogenase [NAD(+)], cytoplasmic (Gpd1l)
2. Glycerol 3-phosphate + cis-Vaccenoyl-CoA => Coenzyme A + LPA(18:1(11Z)/0:0); catalysed by Glycerol-3-phosphate acyltransferase 2, mitochondrial (Gpat2)
3. Transport: LPA(18:1(11Z)/0:0) [Mitochondrial Outer Membrane] => LPA(18:1(11Z)/0:0) [Endoplasmic Reticulum Membrane]
4. alpha-Linolenoyl-CoA + LPA(18:1(11Z)/0:0) => Coenzyme A + PA(18:1(11Z)/18:3(9Z,12Z,15Z)); catalysed by 1-acylglycerol-3-phosphate O-acyltransferase 1
5. Water + PA(18:1(11Z)/18:3(9Z,12Z,15Z)) => DG(18:1(11Z)/18:3(9Z,12Z,15Z)/0:0) + Phosphate; catalysed by Lipin 2
6. Nervonoyl-CoA + DG(18:1(11Z)/18:3(9Z,12Z,15Z)/0:0) => Coenzyme A + TG(18:1(11Z)/18:3(9Z,12Z,15Z)/24:1(15Z)); catalysed by Diacylglycerol O-acyltransferase (Dgat1)

Linked pathways:
Glycolysis via Dihydroxyacetone phosphate

Proteins:
Glycerol-3-phosphate dehydrogenase [NAD(+)] (Gpd1l, D3ZAP9); Glycerol-3-phosphate acyltransferase 2, mitochondrial (Gpat2, D3ZI76); 1-acylglycerol-3-phosphate O-acyltransferase 1; Lipin 2; Diacylglycerol O-acyltransferase 1 (Dgat1, Q9ERM3)

Metabolites:
Coenzyme A; DG(18:1(11Z)/18:3(9Z,12Z,15Z)/0:0); Dihydroxyacetone phosphate; Glycerol 3-phosphate; Hydrogen Ion; LPA(18:1(11Z)/0:0); NAD; NADH; Nervonoyl-CoA; PA(18:1(11Z)/18:3(9Z,12Z,15Z)); Phosphate; TG(18:1(11Z)/18:3(9Z,12Z,15Z)/24:1(15Z)); Water; alpha-Linolenoyl-CoA; cis-Vaccenoyl-CoA